Biosynthesis of nucleotide sugars - Massilia litorea
KEGG pathway mlir01250
Organism: Massilia litorea (Prokaryotes > Bacteria > Betaproteobacteria > Massilia)
The steps and any description are KEGG's general ones. This genome's genes are matched to them by orthology.
Class: Pathway map

## UDP-MurNAc biosynthesis, Fru-6P => UDP-MurNAc (module M00995, complete in this genome)
(1) D-Fructose 6-phosphate => D-Glucosamine 6-phosphate. L-Glutamine + D-Fructose 6-phosphate <=> L-Glutamate + D-Glucosamine 6-phosphate (R00768, EC 2.6.1.16). Catalysed by glutamine---fructose-6-phosphate transaminase (isomerizing): glmS (LPB04_05905), LPB04_22725.
(2) D-Glucosamine 6-phosphate => alpha-D-Glucosamine 1-phosphate. alpha-D-Glucosamine 1-phosphate <=> D-Glucosamine 6-phosphate (R02060, EC 5.4.2.10). Catalysed by phosphoglucosamine mutase: glmM (LPB04_20530).
(3) alpha-D-Glucosamine 1-phosphate => N-Acetyl-alpha-D-glucosamine 1-phosphate. Acetyl-CoA + alpha-D-Glucosamine 1-phosphate <=> CoA + N-Acetyl-alpha-D-glucosamine 1-phosphate (R05332, EC 2.3.1.157). Catalysed by bifunctional UDP-N-acetylglucosamine pyrophosphorylase / glucosamine-1-phosphate N-acetyltransferase: glmU (LPB04_05915).
(4) N-Acetyl-alpha-D-glucosamine 1-phosphate => UDP-N-acetyl-alpha-D-glucosamine. UTP + N-Acetyl-alpha-D-glucosamine 1-phosphate <=> Diphosphate + UDP-N-acetyl-alpha-D-glucosamine (R00416, EC 2.7.7.23). Catalysed by bifunctional UDP-N-acetylglucosamine pyrophosphorylase / glucosamine-1-phosphate N-acetyltransferase: glmU.
(5) UDP-N-acetyl-alpha-D-glucosamine => UDP-N-acetyl-3-(1-carboxyvinyl)-D-glucosamine. Phosphoenolpyruvate + UDP-N-acetyl-alpha-D-glucosamine <=> UDP-N-acetyl-3-(1-carboxyvinyl)-D-glucosamine + Orthophosphate (R00660, EC 2.5.1.7). Catalysed by UDP-N-acetylglucosamine 1-carboxyvinyltransferase: murA (LPB04_05310).
(6) UDP-N-acetyl-3-(1-carboxyvinyl)-D-glucosamine => UDP-N-acetylmuramate. UDP-N-acetylmuramate + NAD+ <=> UDP-N-acetyl-3-(1-carboxyvinyl)-D-glucosamine + NADH + H+ (R03191, EC 1.3.1.98). Catalysed by UDP-N-acetylmuramate dehydrogenase: murB (LPB04_21885). Alternatively: UDP-N-acetylmuramate + NADP+ <=> UDP-N-acetyl-3-(1-carboxyvinyl)-D-glucosamine + NADPH + H+ (R03192, EC 1.3.1.98). Catalysed by UDP-N-acetylmuramate dehydrogenase: murB.

## CMP-KDO biosynthesis, ribulose-5P => CMP-KDO (module M00063, complete in this genome)
(1) D-Ribulose 5-phosphate => D-Arabinose 5-phosphate. D-Arabinose 5-phosphate <=> D-Ribulose 5-phosphate (R01530, EC 5.3.1.13). Catalysed by arabinose-5-phosphate isomerase: LPB04_03560.
(2) D-Arabinose 5-phosphate => 3-Deoxy-D-manno-octulosonate 8-phosphate. 3-Deoxy-D-manno-octulosonate 8-phosphate + Orthophosphate <=> Phosphoenolpyruvate + D-Arabinose 5-phosphate + H2O (R03254, EC 2.5.1.55). Catalysed by 2-dehydro-3-deoxyphosphooctonate aldolase (KDO 8-P synthase): kdsA (LPB04_11880).
(3) 3-Deoxy-D-manno-octulosonate 8-phosphate => 3-Deoxy-D-manno-octulosonate. 3-Deoxy-D-manno-octulosonate 8-phosphate + H2O <=> 3-Deoxy-D-manno-octulosonate + Orthophosphate (R03350, EC 3.1.3.45). Catalysed by 3-deoxy-D-manno-octulosonate 8-phosphate phosphatase (KDO 8-P phosphatase): LPB04_03555.
(4) 3-Deoxy-D-manno-octulosonate => CMP-3-deoxy-D-manno-octulosonate. CTP + 3-Deoxy-D-manno-octulosonate <=> Diphosphate + CMP-3-deoxy-D-manno-octulosonate (R03351, EC 2.7.7.38). Catalysed by 3-deoxy-manno-octulosonate cytidylyltransferase (CMP-KDO synthetase): kdsB (LPB04_22295).

## dTDP-L-Rha biosynthesis, Glc-1P => dTDP-L-Rha (module M00793, complete in this genome)
(1) D-Glucose 1-phosphate => dTDP-glucose. dTTP + D-Glucose 1-phosphate <=> Diphosphate + dTDP-glucose (R02328, EC 2.7.7.24). Catalysed by glucose-1-phosphate thymidylyltransferase: rfbA (LPB04_09135), rfbA (LPB04_09560).
(2) dTDP-glucose => dTDP-4-oxo-6-deoxy-D-glucose. dTDP-glucose <=> dTDP-4-oxo-6-deoxy-D-glucose + H2O (R06513, EC 4.2.1.46). Catalysed by dTDP-glucose 4,6-dehydratase: rfbB (LPB04_09565), rfbB (LPB04_10890).
(3) dTDP-4-oxo-6-deoxy-D-glucose <=> dTDP-4-dehydro-beta-L-rhamnose (R06514, EC 5.1.3.13). Catalysed by dTDP-4-dehydrorhamnose 3,5-epimerase: rfbC (LPB04_10895).
(4) dTDP-4-dehydro-beta-L-rhamnose => dTDP-L-rhamnose. dTDP-L-rhamnose + NADP+ <=> dTDP-4-dehydro-beta-L-rhamnose + NADPH + H+ (R02777, EC 1.1.1.133). Catalysed by dTDP-4-dehydrorhamnose reductase: LPB04_09695, LPB04_22850.

## UDP-GalNAcA biosynthesis, UDP-GlcNAc => UDP-GalNAcA (module M01036, complete in this genome)
(1) UDP-N-acetyl-alpha-D-glucosamine => UDP-N-acetyl-2-amino-2-deoxy-D-glucuronate. UDP-N-acetyl-alpha-D-glucosamine + 2 NAD+ + H2O <=> UDP-N-acetyl-2-amino-2-deoxy-D-glucuronate + 2 NADH + 2 H+ (R00421, EC 1.1.1.136). Catalysed by UDP-N-acetyl-D-glucosamine/UDP-N-acetyl-D-galactosamine dehydrogenase: LPB04_06495; UDP-N-acetyl-D-glucosamine dehydrogenase: LPB04_23360, LPB04_23895.
(2) UDP-N-acetyl-2-amino-2-deoxy-D-glucuronate <=> UDP-N-acetyl-D-galactosaminuronic acid (R08706, EC 5.1.3.45). Catalysed by UDP-N-acetylglucosamine/UDP-N-acetyl-alpha-D-glucosaminouronate 4-epimerase: tviC (LPB04_00605), LPB04_06500.
(3) From the substrate of step 1: UDP-N-acetyl-alpha-D-glucosamine <=> UDP-N-acetyl-D-galactosamine (R00418, EC 5.1.3.7). Catalysed by UDP-N-acetylglucosamine/UDP-N-acetyl-alpha-D-glucosaminouronate 4-epimerase: tviC, LPB04_06500.
(4) UDP-N-acetyl-D-galactosamine => UDP-N-acetyl-D-galactosaminuronic acid. UDP-N-acetyl-D-galactosamine + 2 NAD+ + H2O <=> UDP-N-acetyl-D-galactosaminuronic acid + 2 NADH + 2 H+ (R06894, EC 1.1.1.-). Catalysed by UDP-N-acetyl-D-glucosamine/UDP-N-acetyl-D-galactosamine dehydrogenase: LPB04_06495.

## UDP-MurNAc biosynthesis, anhMurNAc => UDP-MurNAc (module M00996, complete in this genome)
(1) 1,6-Anhydro-N-acetyl-beta-muramate => N-Acetylmuramic acid 6-phosphate. ATP + 1,6-Anhydro-N-acetyl-beta-muramate + H2O <=> ADP + N-Acetylmuramic acid 6-phosphate (R12755, EC 2.7.1.170). Catalysed by anhydro-N-acetylmuramic acid kinase: LPB04_02075.
(2) N-Acetylmuramic acid 6-phosphate => N-Acetylmuramate. N-Acetylmuramic acid 6-phosphate + H2O <=> N-Acetylmuramate + Orthophosphate (R11785, EC 3.1.3.105). Catalysed by N-acetyl-D-muramate 6-phosphate phosphatase: LPB04_22535.
(3) N-Acetylmuramate => N-Acetylmuramic acid alpha-1-phosphate. N-Acetylmuramate + ATP <=> N-Acetylmuramic acid alpha-1-phosphate + ADP (R11024, EC 2.7.1.221). Catalysed by N-acetylmuramate 1-kinase: LPB04_07575.
(4) N-Acetylmuramic acid alpha-1-phosphate => UDP-N-acetylmuramate. N-Acetylmuramic acid alpha-1-phosphate + UTP <=> UDP-N-acetylmuramate + Diphosphate (R11025, EC 2.7.7.99). Catalysed by N-acetyl-alpha-D-muramate 1-phosphate uridylyltransferase: LPB04_07570.

## UDP-Glc biosynthesis, Glc => UDP-Glc (module M00549, complete in this genome)
(1) alpha-D-Glucose => alpha-D-Glucose 6-phosphate. ATP + alpha-D-Glucose <=> ADP + alpha-D-Glucose 6-phosphate (R01786, EC 2.7.1.2). Catalysed by glucokinase: LPB04_00310, LPB04_10125, LPB04_10165.
(2) alpha-D-Glucose 6-phosphate => D-Glucose 1-phosphate. D-Glucose 1-phosphate <=> alpha-D-Glucose 6-phosphate (R00959, EC 5.4.2.2). Catalysed by phosphoglucomutase: LPB04_10105; phosphomannomutase / phosphoglucomutase: LPB04_09150.
(3) D-Glucose 1-phosphate => UDP-glucose. UTP + D-Glucose 1-phosphate <=> Diphosphate + UDP-glucose (R00289, EC 2.7.7.9). Catalysed by UTP--glucose-1-phosphate uridylyltransferase: LPB04_09550, galU (LPB04_15680); UTP---glucose-1-phosphate uridylyltransferase: LPB04_22195.

## GDP-Man biosynthesis, Fru-6P => GDP-Man (module M01000, complete in this genome)
(1) D-Fructose 6-phosphate <=> D-Mannose 6-phosphate. D-Mannose 6-phosphate <=> D-Fructose 6-phosphate (R00772, EC 5.3.1.8). Catalysed by mannose-1-phosphate guanylyltransferase / mannose-6-phosphate isomerase: LPB04_22190.
(2) D-Mannose 6-phosphate <=> D-Mannose 1-phosphate (R01818, EC 5.4.2.8). Catalysed by phosphomannomutase / phosphoglucomutase: LPB04_09150.
(3) D-Mannose 1-phosphate => GDP-mannose. GTP + D-Mannose 1-phosphate <=> Diphosphate + GDP-mannose (R00885, EC 2.7.7.13). Catalysed by mannose-1-phosphate guanylyltransferase / mannose-6-phosphate isomerase: LPB04_22190.

## GDP-6-deoxy-Tal biosynthesis, GDP-Man => GDP-6-deoxy-Tal (module M01019, complete in this genome)
(1) GDP-mannose => GDP-4-dehydro-6-deoxy-D-mannose. GDP-mannose <=> GDP-4-dehydro-6-deoxy-D-mannose + H2O (R00888, EC 4.2.1.47). Catalysed by GDPmannose 4,6-dehydratase: gmd (LPB04_08310).
(2) GDP-4-dehydro-6-deoxy-D-mannose => GDP-6-deoxy-D-talose. GDP-6-deoxy-D-talose + NAD+ <=> GDP-4-dehydro-6-deoxy-D-mannose + NADH + H+ (R03396, EC 1.1.1.135). Catalysed by GDP-6-deoxy-D-talose 4-dehydrogenase: LPB04_08315. Alternatively: GDP-6-deoxy-D-talose + NADP+ <=> GDP-4-dehydro-6-deoxy-D-mannose + NADPH + H+ (R03398, EC 1.1.1.135). Catalysed by GDP-6-deoxy-D-talose 4-dehydrogenase: LPB04_08315.

## UDP-Gal biosynthesis, Gal => UDP-Gal (module M00554, complete in this genome)
(1) alpha-D-Galactose => alpha-D-Galactose 1-phosphate. ATP + alpha-D-Galactose <=> ADP + alpha-D-Galactose 1-phosphate (R01092, EC 2.7.1.6). Catalysed by galactokinase: galK (LPB04_23030).
(2) alpha-D-Galactose 1-phosphate => UDP-alpha-D-galactose. UDP-glucose + alpha-D-Galactose 1-phosphate <=> D-Glucose 1-phosphate + UDP-alpha-D-galactose (R00955, EC 2.7.7.12). Catalysed by UDPglucose--hexose-1-phosphate uridylyltransferase: galT (LPB04_23040).

## UDP-GlcA/GalA biosynthesis, UDP-Glc => UDP-GlcA => UDP-GalA (module M00999, complete in this genome)
(1) UDP-glucose => UDP-glucuronate. UDP-glucose + H2O + 2 NAD+ <=> UDP-glucuronate + 2 NADH + 2 H+ (R00286, EC 1.1.1.22). Catalysed by UDPglucose 6-dehydrogenase: LPB04_19085.
(2) UDP-glucuronate <=> UDP-D-galacturonate (R01385, EC 5.1.3.6). Catalysed by UDP-glucuronate 4-epimerase: LPB04_19080.

## UDP-Galf biosynthesis, UDP-Glc => UDP-Galf (module M01004, complete in this genome)
(1) UDP-glucose <=> UDP-alpha-D-galactose (R00291, EC 5.1.3.2). Catalysed by UDP-glucose 4-epimerase: galE (LPB04_22200).
(2) UDP-alpha-D-galactose <=> UDP-alpha-D-galactofuranose (R00505, EC 5.4.99.9). Catalysed by UDP-galactopyranose mutase: glf (LPB04_08260).

## ADP-LDmanHep biosynthesis, sedoheptulose-7P => ADP-LDmanHep (module M00064, partly present)
(1) Sedoheptulose 7-phosphate <=> D-glycero-beta-D-manno-Heptose 7-phosphate (R05645, EC 5.3.1.28). Catalysed by D-sedoheptulose 7-phosphate isomerase: LPB04_05645.
(2) D-glycero-beta-D-manno-Heptose 7-phosphate => D-glycero-beta-D-manno-Heptose 1,7-bisphosphate. ATP + D-glycero-beta-D-manno-Heptose 7-phosphate <=> ADP + D-glycero-beta-D-manno-Heptose 1,7-bisphosphate (R05646, EC 2.7.1.167). Catalysed by D-glycero-beta-D-manno-heptose-7-phosphate kinase: rfaE1 (LPB04_22465).
(3) D-glycero-beta-D-manno-Heptose 1,7-bisphosphate => D-glycero-beta-D-manno-Heptose 1-phosphate. D-glycero-beta-D-manno-Heptose 1,7-bisphosphate + H2O <=> D-glycero-beta-D-manno-Heptose 1-phosphate + Orthophosphate (R05647, EC 3.1.3.82). Catalysed by D-glycero-D-manno-heptose 1,7-bisphosphate phosphatase: gmhB (LPB04_09180), LPB04_12430.
(4) D-glycero-beta-D-manno-Heptose 1-phosphate => ADP-D-glycero-beta-D-manno-heptose. ATP + D-glycero-beta-D-manno-Heptose 1-phosphate <=> Diphosphate + ADP-D-glycero-beta-D-manno-heptose (R05644, EC 2.7.7.70). Catalysed by D-glycero-beta-D-manno-heptose 1-phosphate adenylyltransferase: LPB04_01440.
(5) ADP-D-glycero-beta-D-manno-heptose => ADP-L-glycero-beta-D-manno-heptose. Reaction R05176. No gene is listed for this step.

## UDP-ManNAc3NAcA biosynthesis, UDP-GlcNAc => UDP-ManNAc3NAcA (module M01035, partly present)
(1) UDP-N-acetyl-alpha-D-glucosamine => UDP-N-acetyl-2-amino-2-deoxy-D-glucuronate. Reaction R00421 (LPB04_06495, LPB04_23360, LPB04_23895), as in step 1 of module M01036.
(2) UDP-N-acetyl-2-amino-2-deoxy-D-glucuronate => UDP-2-acetamido-2-deoxy-alpha-D-ribo-hex-3-uluronate. UDP-N-acetyl-2-amino-2-deoxy-D-glucuronate + NAD+ <=> UDP-2-acetamido-2-deoxy-alpha-D-ribo-hex-3-uluronate + NADH + H+ (R10140, EC 1.1.1.335). Catalysed by UDP-N-acetyl-2-amino-2-deoxyglucuronate dehydrogenase: LPB04_23365, LPB04_23900.
(3) UDP-2-acetamido-2-deoxy-alpha-D-ribo-hex-3-uluronate => UDP-2-acetamido-3-amino-2,3-dideoxy-alpha-D-glucuronate. UDP-2-acetamido-2-deoxy-alpha-D-ribo-hex-3-uluronate + L-Glutamate <=> UDP-2-acetamido-3-amino-2,3-dideoxy-alpha-D-glucuronate + 2-Oxoglutarate (R10141, EC 2.6.1.98). Catalysed by UDP-2-acetamido-2-deoxy-ribo-hexuluronate aminotransferase: LPB04_23375.
(4) UDP-2-acetamido-3-amino-2,3-dideoxy-alpha-D-glucuronate => UDP-2,3-diacetamido-2,3-dideoxy-alpha-D-glucuronate. Acetyl-CoA + UDP-2-acetamido-3-amino-2,3-dideoxy-alpha-D-glucuronate <=> CoA + UDP-2,3-diacetamido-2,3-dideoxy-alpha-D-glucuronate (R10100, EC 2.3.1.201). Catalysed by UDP-2-acetamido-3-amino-2,3-dideoxy-glucuronate N-acetyltransferase: LPB04_23370, LPB04_23905.
(5) UDP-2,3-diacetamido-2,3-dideoxy-alpha-D-glucuronate => UDP-2,3-diacetamido-2,3-dideoxy-alpha-D-mannuronate. Reaction R09600. No gene is listed for this step.

## GDP-DDmanHep biosynthesis, sedoheptulose-7P => GDP-DDmanHep (module M01028, partly present)
(1) Sedoheptulose 7-phosphate <=> D-glycero-alpha-D-manno-Heptose 7-phosphate (R09769, EC 5.3.1.28). Catalysed by D-sedoheptulose 7-phosphate isomerase: LPB04_05645.
(2) D-glycero-alpha-D-manno-Heptose 7-phosphate => D-glycero-alpha-D-manno-Heptose 1,7-bisphosphate. Reaction R09770. No gene is listed for this step.
(3) D-glycero-alpha-D-manno-Heptose 1,7-bisphosphate => D-glycero-alpha-D-manno-Heptose 1-phosphate. D-glycero-alpha-D-manno-Heptose 1,7-bisphosphate + H2O <=> D-glycero-alpha-D-manno-Heptose 1-phosphate + Orthophosphate (R09771, EC 3.1.3.83). Catalysed by D-glycero-D-manno-heptose 1,7-bisphosphate phosphatase: gmhB, LPB04_12430.
(4) D-glycero-alpha-D-manno-Heptose 1-phosphate => GDP-D-glycero-alpha-D-manno-heptose. Reaction R09772. No gene is listed for this step.

## Further reactions
  CDP-4-dehydro-6-deoxy-D-glucose => CDP-4-dehydro-3,6-dideoxy-D-glucose. CDP-4-dehydro-3,6-dideoxy-D-glucose + NAD+ + H2O <=> CDP-4-dehydro-6-deoxy-D-glucose + NADH + H+ (R03391, EC 1.17.1.1). Catalysed by CDP-4-dehydro-6-deoxyglucose reductase, E3: LPB04_22955.
  CDP-4-dehydro-6-deoxy-D-glucose => CDP-4-dehydro-3,6-dideoxy-D-glucose. CDP-4-dehydro-3,6-dideoxy-D-glucose + NADP+ + H2O <=> CDP-4-dehydro-6-deoxy-D-glucose + NADPH + H+ (R03392, EC 1.17.1.1). Catalysed by CDP-4-dehydro-6-deoxyglucose reductase, E3: LPB04_22955.
  dTDP-4-oxo-6-deoxy-D-glucose => dTDP-4-amino-4,6-dideoxy-D-galactose. dTDP-4-amino-4,6-dideoxy-D-galactose + 2-Oxoglutarate <=> dTDP-4-oxo-6-deoxy-D-glucose + L-Glutamate (R04438, EC 2.6.1.59). Catalysed by dTDP-4-amino-4,6-dideoxygalactose transaminase: rffA (LPB04_09570).
  UDP-N-acetyl-alpha-D-glucosamine <=> UDP-N-acetyl-D-mannosamine (R00420, EC 5.1.3.14). Catalysed by UDP-N-acetylglucosamine 2-epimerase (non-hydrolysing): wecB (LPB04_14230), wecB (LPB04_22210).
  alpha-D-Glucose 6-phosphate <=> D-Fructose 6-phosphate (R13199, EC 5.3.1.9). Catalysed by glucose-6-phosphate isomerase: pgi (LPB04_11420).
  UDP-L-arabinose <=> UDP-L-arabinofuranose (R09009, EC 5.4.99.9). Catalysed by UDP-galactopyranose mutase: glf.
  N-Acetyl-D-glucosamine => N-Acetyl-alpha-D-glucosamine 1-phosphate. N-Acetyl-D-glucosamine + ATP <=> N-Acetyl-alpha-D-glucosamine 1-phosphate + ADP (R08968, EC 2.7.1.162, 2.7.1.-). Catalysed by N-acetylmuramate 1-kinase: LPB04_07575.
  D-Fructose => D-Fructose 6-phosphate. ATP + D-Fructose <=> ADP + D-Fructose 6-phosphate (R00760, EC 2.7.1.4). Catalysed by fructokinase: LPB04_04165.

## Modules complete in this genome
  CMP-KDO biosynthesis, ribulose-5P => CMP-KDO (M00063)
  UDP-Glc biosynthesis, Glc => UDP-Glc (M00549)
  UDP-Gal biosynthesis, Gal => UDP-Gal (M00554)
  dTDP-L-Rha biosynthesis, Glc-1P => dTDP-L-Rha (M00793)
  UDP-GlcNAc biosynthesis, prokaryotes, Fru-6P => UDP-GlcNAc (M00909)
  UDP-MurNAc biosynthesis, Fru-6P => UDP-MurNAc (M00995)
  UDP-GalNAcA biosynthesis, UDP-GlcNAc => UDP-GalNAcA (M01036)
  UDP-GlcA/GalA biosynthesis, UDP-Glc => UDP-GlcA => UDP-GalA (M00999)
  UDP-MurNAc biosynthesis, anhMurNAc => UDP-MurNAc (M00996)
  UDP-Galf biosynthesis, UDP-Glc => UDP-Galf (M01004)
  GDP-Man biosynthesis, Fru-6P => GDP-Man (M01000)
  GDP-6-deoxy-Tal biosynthesis, GDP-Man => GDP-6-deoxy-Tal (M01019)
